Organism: Saccharomyces cerevisiae
Category: Metabolic

Description:
The biosynthesis of cardiolipin (CL) begins in the endoplasmic reticulum. Glycerone phosphate interacts with an NADPH resulting in the release of NADP and glycerol 3-phosphate. Glycerol 3-phosphate reacts with glycerol-3-phosphate O-acyltransferase resulting in the release of 1-acyl-sn-glycerol 3-phosphate (lysophosphatidic acid or LysoPA). The resulting compound reacts with an acyl-CoA via lysophosphatidate acyltransferase, resulting in the release of a phosphatidic acid (PA or 1,2-diacyl-sn-glycerol 3-phosphate). Phosphatidic acid is transported to the mitochondrial outer membrane. Once in, it gets transported into the mitochondrial inner membrane. The phosphatidic acid reacts with cytidine triphosphate through a phosphatidate cytidyltransferase resulting in the release of a CDP-diacylglycerol (CDP-DG). The resulting compound reacts with a glycerol 3-phosphate through a CDP-diacylglycerol-glycerol-3-phosphate 3-phosphatidyltransferase resulting in the release of cytidine monophosphate and phosphatidylglycerophosphate (PGP). PGP reacts with phosphatidylglycerophosphatase GEP4 resulting in the release of phosphatidylglycerol (PG). PG reacts with a CDP-DG through a cardiolipin synthase resulting in the release of CL and cytidine monophosphate. Cardiolipin remodelling begins with the removal of an acyl chain to form 1-monolysocardiolipin (1-MLCL) via the lipase Cld1p. This is followed by the enzyme Taz1p transferring an acyl chain from a phospholipid (e.g. phosphatidylcholine) to reform cardiolipin.

Proteins:
Glycerol-3-phosphate O-acyltransferase 2 (GPT2, P36148); Glycerol-3-phosphate O-acyltransferase 1 (SCT1, P32784); acyl-CoA:lyso-phospholipid acyltransferase (ALE1, Q08548); Probable 1-acyl-sn-glycerol-3-phosphate acyltransferase (SLC1, P33333); Lipase 4 (TGL4, P36165); Lysophosphatidic acid:oleoyl-CoA acyltransferase 1 (LOA1, Q06508); Lipase 5 (TGL5, Q12043); CDP-diacylglycerol--glycerol-3-phosphate 3-phosphatidyltransferase (PGS1, P25578); Phosphatidate cytidylyltransferase, mitochondrial (TAM41, P53230); Phosphatidylglycerophosphatase GEP4, mitochondrial (GEP4, P38812); Protein UPS1, mitochondrial (UPS1, Q05776); Mitochondrial distribution and morphology protein 34 (MDM34, P53083); Phosphatidate cytidylyltransferase (CDS1, P38221); Mitochondrial distribution and morphology protein 35 (MDM35, O60200); Maintenance of mitochondrial morphology protein 1 (MMM1, P41800); Mitochondrial distribution and morphology protein 10 (MDM10, P18409); Mitochondrial distribution and morphology protein 12 (MDM12, Q92328); Cardiolipin synthase (CMP-forming) (CRD1, Q07560); lipase Cldp1 (CENPK1137D_3078, N1P9W4); transacylase Taz1p (CENPK1137D_1833, N1NWI7)

Metabolites:
(2E)-Hexadecenoyl-CoA; 1-MLCL(0:0/16:0/16:0/16:0); 1-palmitoylglycerol 3-phosphate; 2-MLCL(16:0/16:0/16:0/0:0); CDP-DG(15:1(11Z)/16:1(11Z)); CDP-DG(16:1(11Z)/23:1(11Z)); CL(15:1(11Z)/16:1(11Z)/16:1(11Z)/23:1(11Z)); Coenzyme A; Cytidine monophosphate; Cytidine triphosphate; Glycerol 3-phosphate; Glycerone phosphate; Hydrogen Ion; NADP; NADPH; PA(15:1(11Z)/16:1(11Z)); PG(15:1(11Z)/16:1(11Z)); PGP(15:1(11Z)/16:1(11Z)); Palmityl-CoA; Phosphate; Pyrophosphate; Water

Steps:
1. Hydrogen Ion + Glycerone phosphate + NADPH => NADP + Glycerol 3-phosphate
2. (2E)-Hexadecenoyl-CoA + Glycerol 3-phosphate => Coenzyme A + 1-palmitoylglycerol 3-phosphate; enzyme: Glycerol-3-phosphate O-acyltransferase (GPT2, SCT1)
3. Palmityl-CoA + 1-palmitoylglycerol 3-phosphate => Coenzyme A + PA(15:1(11Z)/16:1(11Z)); enzyme: oleoyl-CoA: lysophosphatidate acyltransferase (LOA1, ALE1, TGL4, SLC1, TGL5)
4. Transport: PA(15:1(11Z)/16:1(11Z)) [Mitochondrial Outer Membrane] => PA(15:1(11Z)/16:1(11Z)) [Inner Membrane]; transporter: Ups1/Mdm35p heterodimer (UPS1, MDM35)
5. Transport: PA(15:1(11Z)/16:1(11Z)) [Endoplasmic Reticulum] => PA(15:1(11Z)/16:1(11Z)) [Mitochondrial Outer Membrane]; transporter: ERMES COMPLEX (MMM1, MDM12, MDM10, MDM34)
6. Cytidine triphosphate + Hydrogen Ion + PA(15:1(11Z)/16:1(11Z)) => CDP-DG(15:1(11Z)/16:1(11Z)) + Pyrophosphate; enzyme: Phosphatidate cytidylyltransferase (CDS1, TAM41); EC 2.7.7.41
7. CDP-DG(15:1(11Z)/16:1(11Z)) + Glycerol 3-phosphate => Cytidine monophosphate + Hydrogen Ion + PGP(15:1(11Z)/16:1(11Z)); enzyme: CDP-diacylglycerol--glycerol-3-phosphate 3-phosphatidyltransferase (PGS1); EC 2.7.8.5
8. Water + PGP(15:1(11Z)/16:1(11Z)) => PG(15:1(11Z)/16:1(11Z)) + Phosphate; enzyme: Phosphatidylglycerophosphatase GEP4, mitochondrial (GEP4); EC 3.1.3.27
9. PG(15:1(11Z)/16:1(11Z)) + CDP-DG(16:1(11Z)/23:1(11Z)) => Cytidine monophosphate + CL(15:1(11Z)/16:1(11Z)/16:1(11Z)/23:1(11Z)) + Hydrogen Ion; enzyme: Cardiolipin synthase (CMP-forming) (CRD1); EC 2.7.8.41
10. CL(15:1(11Z)/16:1(11Z)/16:1(11Z)/23:1(11Z)) => CL(15:1(11Z)/16:1(11Z)/16:1(11Z)/23:1(11Z)) (the change is not specified)
11. CL(15:1(11Z)/16:1(11Z)/16:1(11Z)/23:1(11Z)) => 1-MLCL(0:0/16:0/16:0/16:0); enzyme: lipase Cldp1 (CENPK1137D_3078)
12. 1-MLCL(0:0/16:0/16:0/16:0) => 2-MLCL(16:0/16:0/16:0/0:0)
13. 2-MLCL(16:0/16:0/16:0/0:0) => 2-MLCL(16:0/16:0/16:0/0:0) (the change is not specified)
14. 2-MLCL(16:0/16:0/16:0/0:0) => CL(15:1(11Z)/16:1(11Z)/16:1(11Z)/23:1(11Z)); enzyme: transacylase Taz1p (CENPK1137D_1833)

Pathway: Cardiolipin Biosynthesis CL(15:1(11Z)/16:1(11Z)/16:1(11Z)/23:1(11Z)) (SMP0011188, PW012046)